Biotin metabolism in Pseudomonas aeruginosa
Subsystem of Pseudomonas_aeruginosa_W36662_SEED_model (liaochen1988/Source_code_for_Pseudomonas_Metabolomics_Paper), a genome-scale metabolic model of Pseudomonas aeruginosa. It holds 4 reactions and 4 genes.
The model file names no subsystems; reactions are grouped by the subsystem or pathway that their identifiers have in BiGG, VMH, KEGG or MetaCyc, so a group may be only a fragment of its pathway.

1. Biotinyl-5'-AMP:apo-[carboxylase] ligase (AMP-forming), EC 6.3.4.10, 6.3.4.11, 6.3.4.15
   Biotinyl-5-AMP + Apo-[carboxylase] ⇌ AMP + H+ + Holo-[carboxylase]  (cytosol_0)
   Genes: fig|287.6637.peg.2743 or fig|287.6637.peg.618

2. Biotin:CoA ligase (AMP-forming), EC 6.2.1.11, 6.3.4.10, 6.3.4.11
   PPi + Biotinyl-5-AMP → ATP + BIOT  (cytosol_0)
   Genes: fig|287.6637.peg.618 or fig|287.6637.peg.2743

3. 6 Carboxyhexanoyl CoA L alanine C carboxyhexanoyltransferase decarboxylating, EC 2.3.1.47
   L-Alanine + H+ + Pimeloyl-CoA → CoA + CO2 + 8-Amino-7-oxononanoate  (cytosol_0)
   Genes: fig|287.6637.peg.626

4. S-Adenosyl-L-methionine:8-amino-7-oxononanoate aminotransferase, EC 2.6.1.62
   S-Adenosyl-L-methionine + 8-Amino-7-oxononanoate ⇌ 7-8-Diaminononanoate + S-Adenosyl-4-methylthio-2-oxobutanoate  (cytosol_0)
   Genes: fig|287.6637.peg.536

Genes: fig|287.6637.peg.2743, fig|287.6637.peg.618, fig|287.6637.peg.536, fig|287.6637.peg.626